Organism: Bacteroides massiliensis
Category: Metabolite Pathway / Metabolic
Propagated by homology from SMP0653278

## Description
The metabolism of 1-Acyl-sn-glycero-3-phosphoethanolamine compounds represents a tightly coordinated sequence of biosynthetic and degradative processes that connect lipid metabolism with central carbon pathways such as glycolysis. The pathway typically begins with the formation of glycerol 3-phosphate, generated through the NADPH-dependent reduction of dihydroxyacetone phosphate (DHAP) by glycerol-3-phosphate dehydrogenase, linking the lipid pathway to glycolytic intermediates. This glycerol 3-phosphate then serves as a foundational scaffold for phospholipid biosynthesis. In the first acylation step, glycerol-3-phosphate acyltransferase transfers an acyl group from a corresponding acyl-CoA (such as lauroyl-, myristoyl-, or palmitoyl-CoA) to the sn-1 position, producing a lysophosphatidic acid (LysoPA) species. A second acyl chain, typically unsaturated, is added at the sn-2 position by 1-acylglycerol-3-phosphate O-acyltransferase, forming a fully acylated phosphatidic acid (PA). This PA is then activated by CDP-diglyceride synthetase using cytidine triphosphate (CTP) to yield CDP-diacylglycerol (CDP-DG), a key intermediate in the biosynthesis of phospholipids. Through the action of phosphatidylserine synthase, L-serine is incorporated to form phosphatidylserine (PS), which is subsequently decarboxylated by phosphatidylserine decarboxylase to produce phosphatidylethanolamine (PE). This PE can then undergo N-acylation of its ethanolamine headgroup, catalyzed by phospholipase A1, which transfers an additional acyl group (often saturated) from an acyl-CoA to form 1-Acyl-sn-glycero-3-phosphoethanolamine (N-acyl-PE). At this point, the N-acyl-PE molecule may function as a membrane-associated signaling or structural lipid. However, it can also be routed back into central metabolism. Glycerophosphoryl diester phosphodiesterase hydrolyzes the compound to yield 1-acyl-sn-glycerol 3-phosphate, ethanolamine, and a proton. The liberated ethanolamine is further catabolized by ethanolamine ammonia-lyase, which converts it into acetaldehyde and ammonia. Acetaldehyde is then oxidized by acetaldehyde dehydrogenase in the presence of NAD⁺ and Coenzyme A to form acetyl-CoA, a core metabolic intermediate that feeds directly into the TCA cycle or glycolysis via the acetyl-CoA.

Pathway: 1-Acyl-sn-glycero-3-phosphoethanolamine (N-C14:0) metabolism (SMP0684127)